AGORA2 Rothia mucilaginosa DY 18: Fatty acid synthesis
Organism: Rothia mucilaginosa DY 18
101 reactions and 7 genes.

1. 2-methylpropionyl-ACPmalonyl-[acyl-carrier-protein] C-acyltransferase (decarboxylating) (3OAS2M3), EC 2.3.1.41
   2-methylpropionyl-ACP,isobutyryl-ACP + H+ + Malonyl-[acyl-carrier protein] => 4-methyl-3-oxo-pentanoyl-ACP + acyl carrier protein + CO2  (cytosol)
   Genes: g.2950.peg.775 and g.2950.peg.494
   MetaNetX MNXR47568

2. 4-methyl-3-oxo-pentanoyl-ACPNADP+ oxidoreductase (3OAR4M5), EC 1.1.1.100
   4-methyl-3-oxo-pentanoyl-ACP + H+ + NADPH <=> 4-methyl-3-hydroxy-pentanoyl-ACP + NADP+  (cytosol)
   Genes: g.2950.peg.1374
   MetaNetX MNXR27684

3. 3-methylbutanoyl-ACPmalonyl-[acyl-carrier-protein] C-acyltransferase (decarboxylating) (3OAS3M4), EC 2.3.1.41
   3-methylbutanoyl-ACP,isovaleryl-ACP + H+ + Malonyl-[acyl-carrier protein] => 5-methyl-3-oxo-hexanoyl-ACP + acyl carrier protein + CO2  (cytosol)
   Genes: g.2950.peg.775 and g.2950.peg.494
   MetaNetX MNXR47561

4. 5-methyl-3-oxo-hexanoyl-ACPNADP+ oxidoreductase (3OAR5M6), EC 1.1.1.100
   5-methyl-3-oxo-hexanoyl-ACP + H+ + NADPH <=> 5-methyl-3-hydroxy-hexanoyl-ACP + NADP+  (cytosol)
   Genes: g.2950.peg.1374
   MetaNetX MNXR27659

5. 5-methyl-3-hydroxy-hexanoyl-ACP hydro-lyase (3HAD5M6), EC 4.2.1.59
   5-methyl-3-hydroxy-hexanoyl-ACP => 5-methyl-trans-hex-2-enoyl-ACP + H2O  (cytosol)
   MetaNetX MNXR27660

6. 5mthex2eACP[c][e]:nad[c]P+ oxidoreductase (A-specific) (EAR5M6), EC 1.3.1.10
   5-methyl-trans-hex-2-enoyl-ACP + H+ + NADPH => 5-methyl-hexanoyl-ACP + NADP+  (cytosol)
   Genes: g.2950.peg.1710
   MetaNetX MNXR27661

7. 5-methyl-hexanoyl-ACPmalonyl-[acyl-carrier-protein] C-acyltransferase (decarboxylating) (3OAS5M6), EC 2.3.1.41
   5-methyl-hexanoyl-ACP + H+ + Malonyl-[acyl-carrier protein] => 7-methyl-3-oxo-octanoyl-ACP + acyl carrier protein + CO2  (cytosol)
   Genes: g.2950.peg.494 and g.2950.peg.775
   MetaNetX MNXR47562

8. 7-methyl-3-oxo-octanoyl-ACPNADP+ oxidoreductase (3OAR7M8), EC 1.1.1.100
   7-methyl-3-oxo-octanoyl-ACP + H+ + NADPH <=> 7-methyl-3-hydroxy-octanoyl-ACP + NADP+  (cytosol)
   Genes: g.2950.peg.1374
   MetaNetX MNXR27663

9. 7-methyl-3-hydroxy-octanoyl-ACP hydro-lyase (3HAD7M8), EC 4.2.1.59
   7-methyl-3-hydroxy-octanoyl-ACP => 7-methyl-trans-oct-2-enoyl-ACP + H2O  (cytosol)
   MetaNetX MNXR27664

10. 7mtoct2eACP[c][e]:nad[c]P+ oxidoreductase (A-specific) (EAR7M8), EC 1.3.1.10
   7-methyl-trans-oct-2-enoyl-ACP + H+ + NADPH => 7-methyl-octanoyl-ACP + NADP+  (cytosol)
   Genes: g.2950.peg.1710
   MetaNetX MNXR27665

11. 7-methyl-octanoyl-ACPmalonyl-[acyl-carrier-protein] C-acyltransferase (decarboxylating) (3OAS7M8), EC 2.3.1.41
   7-methyl-octanoyl-ACP + H+ + Malonyl-[acyl-carrier protein] => 9-methyl-3-oxo-decanoyl-ACP + acyl carrier protein + CO2  (cytosol)
   Genes: g.2950.peg.775 and g.2950.peg.494
   MetaNetX MNXR47563

12. 9-methyl-3-oxo-decanoyl-ACPNADP+ oxidoreductase (3OAR9M10), EC 1.1.1.100
   9-methyl-3-oxo-decanoyl-ACP + H+ + NADPH <=> 9-methyl-3-hydroxy-decanoyl-ACP + NADP+  (cytosol)
   Genes: g.2950.peg.1374
   MetaNetX MNXR27667

13. 9-methyl-3-hydroxy-decanoyl-ACP hydro-lyase (3HAD9M10), EC 4.2.1.59
   9-methyl-3-hydroxy-decanoyl-ACP => 9-methyl-trans-dec-2-enoyl-ACP + H2O  (cytosol)
   MetaNetX MNXR27668

14. 9mtdec2eACP[c][e]:nad[c]P+ oxidoreductase (A-specific (EAR9M10), EC 1.3.1.10
   9-methyl-trans-dec-2-enoyl-ACP + H+ + NADPH => 9-methyl-decanoyl-ACP + NADP+  (cytosol)
   Genes: g.2950.peg.1710
   MetaNetX MNXR27669

15. 9-methyl-decanoyl-ACPmalonyl-[acyl-carrier-protein] C-acyltransferase (decarboxylating) (3OAS9M10), EC 2.3.1.41
   9-methyl-decanoyl-ACP + H+ + Malonyl-[acyl-carrier protein] => 11-methyl-3-oxo-dodecanoyl-ACP + acyl carrier protein + CO2  (cytosol)
   Genes: g.2950.peg.775 and g.2950.peg.494
   MetaNetX MNXR47564

16. 11-methyl-3-oxo-dodecanoyl-ACPNADP+ oxidoreductase (3OAR11M12), EC 1.1.1.100
   11-methyl-3-oxo-dodecanoyl-ACP + H+ + NADPH <=> 11-methyl-3-hydroxy-dodecanoyl-ACP + NADP+  (cytosol)
   Genes: g.2950.peg.1374
   MetaNetX MNXR27671

17. 11-methyl-3-hydroxy-dodecanoyl-ACP hydro-lyase (3HAD11M12), EC 4.2.1.59
   11-methyl-3-hydroxy-dodecanoyl-ACP => 11-methyl-trans-dodec-2-enoyl-ACP + H2O  (cytosol)
   MetaNetX MNXR27672

18. 11mtddec2eACP[c][e]:nad[c]P+ oxidoreductase (A-specific) (EAR11M12), EC 1.3.1.10
   11-methyl-trans-dodec-2-enoyl-ACP + H+ + NADPH => 11-methyl-dodecanoyl-ACP + NADP+  (cytosol)
   Genes: g.2950.peg.1710
   MetaNetX MNXR27673

19. 11-methyl-dodecanoyl-ACPmalonyl-[acyl-carrier-protein] C-acyltransferase (decarboxylating) (3OAS11M12), EC 2.3.1.41
   11-methyl-dodecanoyl-ACP + H+ + Malonyl-[acyl-carrier protein] => 13-methyl-3-oxo-tetra-decanoyl-ACP + acyl carrier protein + CO2  (cytosol)
   Genes: g.2950.peg.494 and g.2950.peg.775
   MetaNetX MNXR47565

20. 13-methyl-3-oxo-tetra-decanoyl-ACPNADP+ oxidoreductase (3OAR13M14), EC 1.1.1.100
   13-methyl-3-oxo-tetra-decanoyl-ACP + H+ + NADPH <=> 13-methyl-3-hydroxy-tetra-decanoyl-ACP + NADP+  (cytosol)
   Genes: g.2950.peg.1374
   MetaNetX MNXR27675

21. 13-methyl-3-hydroxy-tetra-decanoyl-ACP hydro-lyase (3HAD13M14), EC 4.2.1.59
   13-methyl-3-hydroxy-tetra-decanoyl-ACP => 13-methyl-trans-tetra-dec-2-enoyl-ACP + H2O  (cytosol)
   MetaNetX MNXR27676

22. 13mtmrs2eACP[c][e]:nad[c]P+ oxidoreductase (A-specific) (EAR13M14), EC 1.3.1.10
   13-methyl-trans-tetra-dec-2-enoyl-ACP + H+ + NADPH => 13-methyl-tetra-decanoyl-ACP + NADP+  (cytosol)
   Genes: g.2950.peg.1710
   MetaNetX MNXR27677

23. 13-methyl-tetra-decanoyl-ACPmalonyl-[acyl-carrier-protein] C-acyltransferase (decarboxylating) (3OAS13M14), EC 2.3.1.41
   13-methyl-tetra-decanoyl-ACP + H+ + Malonyl-[acyl-carrier protein] => 15-methyl-3-oxo-hexa-decanoyl-ACP + acyl carrier protein + CO2  (cytosol)
   Genes: g.2950.peg.775 and g.2950.peg.494
   MetaNetX MNXR47566

24. 15-methyl-3-oxo-hexa-decanoyl-ACPNADP+ oxidoreductase (3OAR15M16), EC 1.1.1.100
   15-methyl-3-oxo-hexa-decanoyl-ACP + H+ + NADPH <=> 15-methyl-3-hydroxy-hexa-decanoyl-ACP + NADP+  (cytosol)
   Genes: g.2950.peg.1374
   MetaNetX MNXR27679

25. 15-methyl-3-hydroxy-hexa-decanoyl-ACP hydro-lyase (3HAD15M16), EC 4.2.1.59
   15-methyl-3-hydroxy-hexa-decanoyl-ACP => 15-methyl-trans-hexa-dec-2-enoyl-ACP + H2O  (cytosol)
   MetaNetX MNXR27680

26. 15mtpalm2eACP[c][e]:nad[c]P+ oxidoreductase (A-specific) (EAR15M16), EC 1.3.1.10
   15-methyl-trans-hexa-dec-2-enoyl-ACP + H+ + NADPH => 15-methyl-hexa-decanoyl-ACP + NADP+  (cytosol)
   Genes: g.2950.peg.1710
   MetaNetX MNXR27681

27. 4-methyl-3-oxo-hexanoyl-ACPmalonyl-[acyl-carrier-protein] C-acyltransferase (decarboxylating) (3OAS4M3O6), EC 2.3.1.41
   2-methylbutanoyl-ACP,2-methylbutyryl-ACP + H+ + Malonyl-[acyl-carrier protein] => 4-methyl-3-oxo-hexanoyl-ACP + acyl carrier protein + CO2  (cytosol)
   Genes: g.2950.peg.775 and g.2950.peg.494
   MetaNetX MNXR47554

28. 4-methyl-3-oxo-hexanoyl-ACPNADP+ oxidoreductase (3OAR4M6), EC 1.1.1.100
   4-methyl-3-oxo-hexanoyl-ACP + H+ + NADPH <=> 4-methyl-3-hydroxy-hexanoyl-ACP + NADP+  (cytosol)
   Genes: g.2950.peg.1374
   MetaNetX MNXR27634

29. 4-methyl-3-hydroxy-hexanoyl-ACP hydro-lyase (3HAD4M6), EC 4.2.1.59
   4-methyl-3-hydroxy-hexanoyl-ACP => 4-methyl-trans-hex-2-enoyl-ACP + H2O  (cytosol)
   MetaNetX MNXR27635

30. 4mthex2eACP[c][e]:nad[c]P+ oxidoreductase (A-specific) (EAR4M6), EC 1.3.1.10
   4-methyl-trans-hex-2-enoyl-ACP + H+ + NADPH => 4-methyl-hexanoyl-ACP + NADP+  (cytosol)
   Genes: g.2950.peg.1710
   MetaNetX MNXR27636

31. 4-methyl-hexanoyl-ACPmalonyl-[acyl-carrier-protein] C-acyltransferase (decarboxylating) (3OAS4M6), EC 2.3.1.41
   4-methyl-hexanoyl-ACP + H+ + Malonyl-[acyl-carrier protein] => 6-methyl-3-oxo-octanoyl-ACP + acyl carrier protein + CO2  (cytosol)
   Genes: g.2950.peg.775 and g.2950.peg.494
   MetaNetX MNXR47555

32. 6-methyl-3-oxo-octanoyl-ACPNADP+ oxidoreductase (3OAR6M8), EC 1.1.1.100
   6-methyl-3-oxo-octanoyl-ACP + H+ + NADPH <=> 6-methyl-3-hydroxy-octanoyl-ACP + NADP+  (cytosol)
   Genes: g.2950.peg.1374
   MetaNetX MNXR27638

33. 6-methyl-3-hydroxy-octanoyl-ACP hydro-lyase (3HAD6M8), EC 4.2.1.59
   6-methyl-3-hydroxy-octanoyl-ACP => 6-methyl-trans-oct-2-enoyl-ACP + H2O  (cytosol)
   MetaNetX MNXR27639

34. 6mtoct2eACP[c][e]:nad[c]P+ oxidoreductase (A-specific) (EAR6M8), EC 1.3.1.10
   6-methyl-trans-oct-2-enoyl-ACP + H+ + NADPH => 6-methyl-octanoyl-ACP + NADP+  (cytosol)
   Genes: g.2950.peg.1710
   MetaNetX MNXR27640

35. 6-methyl-octanoyl-ACPmalonyl-[acyl-carrier-protein] C-acyltransferase (decarboxylating) (3OAS6M8), EC 2.3.1.41
   6-methyl-octanoyl-ACP + H+ + Malonyl-[acyl-carrier protein] => 8-methyl-3-oxo-decanoyl-ACP + acyl carrier protein + CO2  (cytosol)
   Genes: g.2950.peg.775 and g.2950.peg.494
   MetaNetX MNXR47556

36. 8-methyl-3-oxo-decanoyl-ACPNADP+ oxidoreductase (3OAR8M10), EC 1.1.1.100
   8-methyl-3-oxo-decanoyl-ACP + H+ + NADPH <=> 8-methyl-3-hydroxy-decanoyl-ACP + NADP+  (cytosol)
   Genes: g.2950.peg.1374
   MetaNetX MNXR27642

37. 8-methyl-3-hydroxy-decanoyl-ACP hydro-lyase (3HAD8M10), EC 4.2.1.59
   8-methyl-3-hydroxy-decanoyl-ACP => 8-methyl-trans-dec-2-enoyl-ACP + H2O  (cytosol)
   MetaNetX MNXR27643

38. 8mtdec2eACP[c][e]:nad[c]P+ oxidoreductase (A-specific) (EAR8M10), EC 1.3.1.10
   8-methyl-trans-dec-2-enoyl-ACP + H+ + NADPH => 8-methyl-decanoyl-ACP + NADP+  (cytosol)
   Genes: g.2950.peg.1710
   MetaNetX MNXR27644

39. 8-methyl-decanoyl-ACPmalonyl-[acyl-carrier-protein] C-acyltransferase (decarboxylating) (3OAS8M10), EC 2.3.1.41
   8-methyl-decanoyl-ACP + H+ + Malonyl-[acyl-carrier protein] => 10-methyl-3-oxo-dodecanoyl-ACP + acyl carrier protein + CO2  (cytosol)
   Genes: g.2950.peg.775 and g.2950.peg.494
   MetaNetX MNXR47557

40. 10-methyl-3-oxo-dodecanoyl-ACPNADP+ oxidoreductase (3OAR10M12), EC 1.1.1.100
   10-methyl-3-oxo-dodecanoyl-ACP + H+ + NADPH <=> 10-methyl-3-hydroxy-dodecanoyl-ACP + NADP+  (cytosol)
   Genes: g.2950.peg.1374
   MetaNetX MNXR27646

41. 10-methyl-3-hydroxy-dodecanoyl-ACP hydro-lyase (3HAD10M12), EC 4.2.1.59
   10-methyl-3-hydroxy-dodecanoyl-ACP => 10-methyl-trans-dodec-2-enoyl-ACP + H2O  (cytosol)
   MetaNetX MNXR27647

42. 10mtddec2eACP[c][e]:nad[c]P+ oxidoreductase (A-specific) (EAR10M12), EC 1.3.1.10
   10-methyl-trans-dodec-2-enoyl-ACP + H+ + NADPH => 10-methyl-dodecanoyl-ACP + NADP+  (cytosol)
   Genes: g.2950.peg.1710
   MetaNetX MNXR27648

43. 10-methyl-dodecanoyl-ACPmalonyl-[acyl-carrier-protein] C-acyltransferase (decarboxylating) (3OAS10M12), EC 2.3.1.41
   10-methyl-dodecanoyl-ACP + H+ + Malonyl-[acyl-carrier protein] => 12-methyl-3-oxo-tetra-decanoyl-ACP + acyl carrier protein + CO2  (cytosol)
   Genes: g.2950.peg.775 and g.2950.peg.494
   MetaNetX MNXR47558

44. 12-methyl-3-oxo-tetra-decanoyl-ACPNADP+ oxidoreductase (3OAR12M14), EC 1.1.1.100
   12-methyl-3-oxo-tetra-decanoyl-ACP + H+ + NADPH <=> 12-methyl-3-hydroxy-tetra-decanoyl-ACP + NADP+  (cytosol)
   Genes: g.2950.peg.1374
   MetaNetX MNXR27650

45. 12-methyl-3-hydroxy-tetra-decanoyl-ACP hydro-lyase (3HAD12M14), EC 4.2.1.59
   12-methyl-3-hydroxy-tetra-decanoyl-ACP => 12-methyl-trans-tetra-dec-2-enoyl-ACP + H2O  (cytosol)
   MetaNetX MNXR27651

46. 12mtmrs2eACP[c][e]:nad[c]P+ oxidoreductase (A-specific) (EAR12M14), EC 1.3.1.10
   12-methyl-trans-tetra-dec-2-enoyl-ACP + H+ + NADPH => 12-methyl-tetra-decanoyl-ACP + NADP+  (cytosol)
   Genes: g.2950.peg.1710
   MetaNetX MNXR27652

47. 12-methyl-tetra-decanoyl-ACPmalonyl-[acyl-carrier-protein] C-acyltransferase (decarboxylating) (3OAS12M14), EC 2.3.1.41
   12-methyl-tetra-decanoyl-ACP + H+ + Malonyl-[acyl-carrier protein] => 14-methyl-3-oxo-hexa-decanoyl-ACP + acyl carrier protein + CO2  (cytosol)
   Genes: g.2950.peg.494 and g.2950.peg.775
   MetaNetX MNXR47559

48. 14-methyl-3-oxo-hexa-decanoyl-ACPNADP+ oxidoreductase (3OAR14M16), EC 1.1.1.100
   14-methyl-3-oxo-hexa-decanoyl-ACP + H+ + NADPH <=> 14-methyl-3-hydroxy-hexa-decanoyl-ACP + NADP+  (cytosol)
   Genes: g.2950.peg.1374
   MetaNetX MNXR27654

49. 14-methyl-3-hydroxy-hexa-decanoyl-ACP hydro-lyase (3HAD14M16), EC 4.2.1.59
   14-methyl-3-hydroxy-hexa-decanoyl-ACP => 14-methyl-trans-hexa-dec-2-enoyl-ACP + H2O  (cytosol)
   MetaNetX MNXR27655

50. 14mtpalm2eACP[c][e]:nad[c]P+ oxidoreductase (A-specific) (EAR14M16), EC 1.3.1.10
   14-methyl-trans-hexa-dec-2-enoyl-ACP + H+ + NADPH => 14-methyl-hexa-decanoyl-ACP + NADP+  (cytosol)
   Genes: g.2950.peg.1710
   MetaNetX MNXR27656

51. enoyl-[acyl-carrier-protein] reductase (NADPH) (n-C10:0) (EAR100y), EC 1.3.1.10
   H+ + NADPH + trans-Dec-2-enoyl-[acyl-carrier protein] => Decanoyl-ACP (n-C10:0ACP) + NADP+  (cytosol)
   Genes: g.2950.peg.1710
   MetaNetX MNXR68769

52. 3-oxoacyl-[acyl-carrier-protein] synthase (n-C12:0) (3OAS120), EC 2.3.1.41
   Decanoyl-ACP (n-C10:0ACP) + H+ + Malonyl-[acyl-carrier protein] => 3-Oxododecanoyl-[acyl-carrier protein] + acyl carrier protein + CO2  (cytosol)
   Genes: g.2950.peg.775 and g.2950.peg.494
   MetaNetX MNXR81381

53. 3-oxoacyl-[acyl-carrier-protein] reductase (n-C12:0) (3OAR120), EC 1.1.1.100
   3-Oxododecanoyl-[acyl-carrier protein] + H+ + NADPH <=> (R)-3-Hydroxydodecanoyl-[acyl-carrier protein] + NADP+  (cytosol)
   Genes: g.2950.peg.1374
   MetaNetX MNXR68184

54. 10mtundec2eACP[c][e]:nad[c]P+ oxidoreductase (A-specific) (EAR10M11), EC 1.3.1.10
   10-methyl-trans-undec-2-enoyl-ACP + H+ + NADPH => 10-methyl-undecanoyl-ACP + NADP+  (cytosol)
   Genes: g.2950.peg.1710
   MetaNetX MNXR27698

55. 10-methyl-undecanoyl-ACPmalonyl-[acyl-carrier-protein] C-acyltransferase (decarboxylating) (3OAS10M11), EC 2.3.1.41
   10-methyl-undecanoyl-ACP + H+ + Malonyl-[acyl-carrier protein] => 12-methyl-3-oxo-tridecanoyl-ACP + acyl carrier protein + CO2  (cytosol)
   Genes: g.2950.peg.775 and g.2950.peg.494
   MetaNetX MNXR47572

56. 12-methyl-3-oxo-tridecanoyl-ACPNADP+ oxidoreductase (3OAR12M13), EC 1.1.1.100
   12-methyl-3-oxo-tridecanoyl-ACP + H+ + NADPH <=> 12-methyl-3-hydroxy-tridecanoyl-ACP + NADP+  (cytosol)
   Genes: g.2950.peg.1374
   MetaNetX MNXR27700

57. enoyl-[acyl-carrier-protein] reductase (NADPH) (n-C12:0) (EAR120y), EC 1.3.1.10
   H+ + NADPH + trans-Dodec-2-enoyl-[acyl-carrier protein] => Dodecanoyl-ACP (n-C12:0ACP) + NADP+  (cytosol)
   Genes: g.2950.peg.1710
   MetaNetX MNXR68771

58. 3-oxoacyl-[acyl-carrier-protein] synthase (n-C14:0) (3OAS140), EC 2.3.1.41
   Dodecanoyl-ACP (n-C12:0ACP) + H+ + Malonyl-[acyl-carrier protein] => 3-Oxotetradecanoyl-[acyl-carrier protein] + acyl carrier protein + CO2  (cytosol)
   Genes: g.2950.peg.494 and g.2950.peg.775
   MetaNetX MNXR81382

59. 3-oxoacyl-[acyl-carrier-protein] reductase (n-C14:0) (3OAR140), EC 1.1.1.100
   3-Oxotetradecanoyl-[acyl-carrier protein] + H+ + NADPH <=> (R)-3-Hydroxytetradecanoyl-[acyl-carrier protein] + NADP+  (cytosol)
   Genes: g.2950.peg.1374
   MetaNetX MNXR68185

60. 12mttritec2eACP[c][e]:nad[c]P+ oxidoreductase (A-specific) (EAR12M13), EC 1.3.1.10
   12-methyl-trans-tridec-2-enoyl-ACP + H+ + NADPH => 12-methyl-tridecanoyl-ACP + NADP+  (cytosol)
   Genes: g.2950.peg.1710
   MetaNetX MNXR27702

61. 12-methyl-tridecanoyl-ACPmalonyl-[acyl-carrier-protein] C-acyltransferase (decarboxylating) (3OAS12M13), EC 2.3.1.41
   12-methyl-tridecanoyl-ACP + H+ + Malonyl-[acyl-carrier protein] => 14-methyl-3-oxo-pentadecanoyl-ACP + acyl carrier protein + CO2  (cytosol)
   Genes: g.2950.peg.775 and g.2950.peg.494
   MetaNetX MNXR47573

62. 14-methyl-3-oxo-pentadecanoyl-ACPNADP+ oxidoreductase (3OAR14M15), EC 1.1.1.100
   14-methyl-3-oxo-pentadecanoyl-ACP + H+ + NADPH <=> 14-methyl-3-hydroxy-pentadecanoyl-ACP + NADP+  (cytosol)
   Genes: g.2950.peg.1374
   MetaNetX MNXR27704

63. enoyl-[acyl-carrier-protein] reductase (NADPH) (n-C14:0) (EAR140y), EC 1.3.1.10
   H+ + NADPH + trans-Tetradec-2-enoyl-[acyl-carrier protein] => Myristoyl-ACP (n-C14:0ACP) + NADP+  (cytosol)
   Genes: g.2950.peg.1710
   MetaNetX MNXR68774

64. 3-oxoacyl-[acyl-carrier-protein] synthase (n-C16:0) (3OAS160), EC 2.3.1.41
   H+ + Malonyl-[acyl-carrier protein] + Myristoyl-ACP (n-C14:0ACP) => 3-Oxohexadecanoyl-[acyl-carrier protein] + acyl carrier protein + CO2  (cytosol)
   Genes: g.2950.peg.775 and g.2950.peg.494
   MetaNetX MNXR81383

65. 3-oxoacyl-[acyl-carrier-protein] reductase (n-C16:0) (3OAR160), EC 1.1.1.100
   3-Oxohexadecanoyl-[acyl-carrier protein] + H+ + NADPH <=> R-3-hydroxypalmitoyl-[acyl-carrier protein] + NADP+  (cytosol)
   Genes: g.2950.peg.1374
   MetaNetX MNXR68186

66. 14mtpentdec2eACP[c][e]:nad[c]P+ oxidoreductase (A-specific) (EAR14M15), EC 1.3.1.10
   14-methyl-trans-pentadec-2-enoyl-ACP + H+ + NADPH => 14-methyl-pentadecanoyl-ACP + NADP+  (cytosol)
   Genes: g.2950.peg.1710
   MetaNetX MNXR27706

67. enoyl-[acyl-carrier-protein] reductase (NADPH) (n-C16:0) (EAR160y), EC 1.3.1.10
   H+ + NADPH + trans-Hexadec-2-enoyl-[acyl-carrier protein] => NADP+ + Palmitoyl-ACP (n-C16:0ACP)  (cytosol)
   Genes: g.2950.peg.1710
   MetaNetX MNXR74373

68. 3-oxoacyl-[acyl-carrier-protein] synthase (n-C18:0) (3OAS180), EC 2.3.1.41
   H+ + Malonyl-[acyl-carrier protein] + Palmitoyl-ACP (n-C16:0ACP) => 3-Oxooctadecanoyl-[acyl-carrier protein] + acyl carrier protein + CO2  (cytosol)
   Genes: g.2950.peg.775 and g.2950.peg.494
   MetaNetX MNXR79893

69. 3-oxoacyl-[acyl-carrier-protein] reductase (n-C18:0) (3OAR180), EC 1.1.1.100
   3-Oxooctadecanoyl-[acyl-carrier protein] + H+ + NADPH <=> (R)-3-Hydroxyoctadecanoyl-[acyl-carrier protein] + NADP+  (cytosol)
   Genes: g.2950.peg.1374
   MetaNetX MNXR27735

70. enoyl-[acyl-carrier-protein] reductase (NADPH) (n-C18:0) (EAR180y), EC 1.3.1.10
   H+ + NADPH + trans-octadec-2-enoyl-[acyl-carrier protein] => NADP+ + Octadecanoyl-ACP (n-C18:0ACP)  (cytosol)
   Genes: g.2950.peg.1710
   MetaNetX MNXR27737

71. enoyl-[acyl-carrier-protein] reductase (NADPH) (n-C4:0) (EAR40y), EC 1.3.1.10
   But-2-enoyl-[acyl-carrier protein] + H+ + NADPH => Butyryl-ACP (n-C4:0ACP) + NADP+  (cytosol)
   Genes: g.2950.peg.1710
   MetaNetX MNXR1844

72. 3-oxoacyl-[acyl-carrier-protein] synthase (n-C6:0) (3OAS60), EC 2.3.1.41
   Butyryl-ACP (n-C4:0ACP) + H+ + Malonyl-[acyl-carrier protein] => 3-Oxohexanoyl-[acyl-carrier protein] + acyl carrier protein + CO2  (cytosol)
   Genes: g.2950.peg.775 and g.2950.peg.494
   MetaNetX MNXR81385

73. 3-oxoacyl-[acyl-carrier-protein] reductase (n-C6:0) (3OAR60), EC 1.1.1.100
   3-Oxohexanoyl-[acyl-carrier protein] + H+ + NADPH <=> (R)-3-Hydroxyhexanoyl-[acyl-carrier protein] + NADP+  (cytosol)
   Genes: g.2950.peg.1374
   MetaNetX MNXR68190

74. 4mtpent2eACP[c][e]:nad[c]P+ oxidoreductase (A-specific) (EAR4M5), EC 1.3.1.10
   4-methyl-trans-pent-2-enoyl-ACP + H+ + NADPH => 4-methyl-pentanoyl-ACP + NADP+  (cytosol)
   Genes: g.2950.peg.1710
   MetaNetX MNXR27686

75. 4-methyl-pentanoyl-ACPmalonyl-[acyl-carrier-protein] C-acyltransferase (decarboxylating) (3OAS4M5), EC 2.3.1.41
   4-methyl-pentanoyl-ACP + H+ + Malonyl-[acyl-carrier protein] => 6-methyl-3-oxo-heptanoyl-ACP + acyl carrier protein + CO2  (cytosol)
   Genes: g.2950.peg.775 and g.2950.peg.494
   MetaNetX MNXR47569

76. 6-methyl-3-oxo-heptanoyl-ACPNADP+ oxidoreductase (3OAR6M7), EC 1.1.1.100
   6-methyl-3-oxo-heptanoyl-ACP + H+ + NADPH <=> 6-methyl-3-hydroxy-heptanoyl-ACP + NADP+  (cytosol)
   Genes: g.2950.peg.1374
   MetaNetX MNXR27688

77. enoyl-[acyl-carrier-protein] reductase (NADPH) (n-C6:0) (EAR60y), EC 1.3.1.10
   H+ + NADPH + trans-Hex-2-enoyl-[acyl-carrier protein] => Hexanoyl-ACP (n-C6:0ACP) + NADP+  (cytosol)
   Genes: g.2950.peg.1710
   MetaNetX MNXR68781

78. 3-oxoacyl-[acyl-carrier-protein] synthase (n-C8:0) (3OAS80), EC 2.3.1.41
   H+ + Hexanoyl-ACP (n-C6:0ACP) + Malonyl-[acyl-carrier protein] => 3-Oxooctanoyl-[acyl-carrier protein] + acyl carrier protein + CO2  (cytosol)
   Genes: g.2950.peg.494 and g.2950.peg.775
   MetaNetX MNXR81386

79. 3-oxoacyl-[acyl-carrier-protein] reductase (n-C8:0) (3OAR80), EC 1.1.1.100
   3-Oxooctanoyl-[acyl-carrier protein] + H+ + NADPH <=> (R)-3-Hydroxyoctanoyl-[acyl-carrier protein] + NADP+  (cytosol)
   Genes: g.2950.peg.1374
   MetaNetX MNXR68191

80. 6mthept2eACP[c][e]:nad[c]P+ oxidoreductase (A-specific) (EAR6M7), EC 1.3.1.10
   6-methyl-trans-hept-2-enoyl-ACP + H+ + NADPH => 6-methyl-heptanoyl-ACP + NADP+  (cytosol)
   Genes: g.2950.peg.1710
   MetaNetX MNXR27690

81. 6-methyl-heptanoyl-ACPmalonyl-[acyl-carrier-protein] C-acyltransferase (decarboxylating) (3OAS6M7), EC 2.3.1.41
   6-methyl-heptanoyl-ACP + H+ + Malonyl-[acyl-carrier protein] => 8-methyl-3-oxo-nonanoyl-ACP + acyl carrier protein + CO2  (cytosol)
   Genes: g.2950.peg.494 and g.2950.peg.775
   MetaNetX MNXR47570

82. 8-methyl-3-oxo-nonanoyl-ACPNADP+ oxidoreductase (3OAR8M9), EC 1.1.1.100
   8-methyl-3-oxo-nonanoyl-ACP + H+ + NADPH <=> 8-methyl-3-hydroxy-nonanoyl-ACP + NADP+  (cytosol)
   Genes: g.2950.peg.1374
   MetaNetX MNXR27692

83. enoyl-[acyl-carrier-protein] reductase (NADPH) (n-C8:0) (EAR80y), EC 1.3.1.10
   H+ + NADPH + trans-Oct-2-enoyl-[acyl-carrier protein] => NADP+ + Octanoyl-ACP (n-C8:0ACP)  (cytosol)
   Genes: g.2950.peg.1710
   MetaNetX MNXR68783

84. 3-oxoacyl-[acyl-carrier-protein] synthase (n-C10:0) (3OAS100), EC 2.3.1.41
   H+ + Malonyl-[acyl-carrier protein] + Octanoyl-ACP (n-C8:0ACP) => 3-Oxodecanoyl-[acyl-carrier protein] + acyl carrier protein + CO2  (cytosol)
   Genes: g.2950.peg.494 and g.2950.peg.775
   MetaNetX MNXR81380

85. 3-oxoacyl-[acyl-carrier-protein] reductase (n-C10:0) (3OAR100), EC 1.1.1.100
   3-Oxodecanoyl-[acyl-carrier protein] + H+ + NADPH <=> (R)-3-Hydroxydecanoyl-[acyl-carrier protein] + NADP+  (cytosol)
   Genes: g.2950.peg.1374
   MetaNetX MNXR68183

86. 8mtnon2eACP[c][e]:nad[c]P+ oxidoreductase (A-specific) (EAR8M9), EC 1.3.1.10
   8-methyl-trans-non-2-enoyl-ACP + H+ + NADPH => 8-methyl-nonanoyl-ACP + NADP+  (cytosol)
   Genes: g.2950.peg.1710
   MetaNetX MNXR27694

87. 8-methyl-nonanoyl-ACPmalonyl-[acyl-carrier-protein] C-acyltransferase (decarboxylating) (3OAS8M9), EC 2.3.1.41
   8-methyl-nonanoyl-ACP + H+ + Malonyl-[acyl-carrier protein] => 10-methyl-3-oxo-undecanoyl-ACP + acyl carrier protein + CO2  (cytosol)
   Genes: g.2950.peg.494 and g.2950.peg.775
   MetaNetX MNXR47571

88. 10-methyl-3-oxo-undecanoyl-ACPNADP+ oxidoreductase (3OAR10M11), EC 1.1.1.100
   10-methyl-3-oxo-undecanoyl-ACP + H+ + NADPH <=> 10-methyl-3-hydroxy-undecanoyl-ACP + NADP+  (cytosol)
   Genes: g.2950.peg.1374
   MetaNetX MNXR27696

89. fatty-acid--CoA ligase (tetradecanoate) (FACOAL140)
   ATP + CoA + tetradecanoate (n-C14:0) <=> AMP + Diphosphate + Tetradecanoyl-CoA (n-C14:0CoA)  (cytosol)
   Genes: g.2950.peg.813 or g.2950.peg.86 or g.2950.peg.81
   MetaNetX MNXR99145

90. C160 Fatty Acid Activation (FACOAL160i), EC 6.2.1.3
   ATP + CoA + Hexadecanoate (n-C16:0) => AMP + Palmitoyl-CoA (n-C16:0CoA) + Diphosphate  (cytosol)
   Genes: g.2950.peg.813 or g.2950.peg.81 or g.2950.peg.86

91. Fatty-Acid- Coenzyme A Ligase (Hexadecenoate) (FACOAL161)
   ATP + CoA + Hexadecenoate (n-C16:1) <=> AMP + Hexadecenoyl-CoA (n-C16:1CoA) + Diphosphate  (cytosol)
   Genes: g.2950.peg.86 or g.2950.peg.81 or g.2950.peg.813
   MetaNetX MNXR99156

92. C180 Fatty Acid Activation (FACOAL180i), EC 6.2.1.3
   ATP + CoA + octadecanoate (n-C18:0) => AMP + Diphosphate + Stearoyl-CoA (n-C18:0CoA)  (cytosol)
   Genes: g.2950.peg.813 or g.2950.peg.86 or g.2950.peg.81

93. C181 Fatty Acid Activation (FACOAL181i), EC 6.2.1.3
   ATP + CoA + octadecenoate (n-C18:1) => AMP + Octadecenoyl-CoA (n-C18:1CoA) + Diphosphate  (cytosol)
   Genes: g.2950.peg.81 or g.2950.peg.86 or g.2950.peg.813

94. fatty-acid--CoA ligase (ANTEISO15) (FACOALAI15), EC 6.2.1.3
   ATP + CoA + Fatty acid (Anteiso-C15:0) <=> fa4coa,Anteiso-C15:0 CoA Anteisopentadecanoyl-CoA + AMP + Diphosphate  (cytosol)
   Genes: g.2950.peg.86 or g.2950.peg.81 or g.2950.peg.813
   MetaNetX MNXR27602

95. fatty-acid--CoA ligase (ANTEISO17) (FACOALAI17), EC 6.2.1.3
   ATP + CoA + Fatty acid (Anteiso-C17:0) <=> fa12coa,Anteiso-C17:0 CoA Anteisoheptadecanoyl-CoA + AMP + Diphosphate  (cytosol)
   Genes: g.2950.peg.813 or g.2950.peg.86 or g.2950.peg.81
   MetaNetX MNXR27605

96. fatty-acid--CoA ligase (ISO14) (FACOALI14), EC 6.2.1.3
   ATP + CoA + Fatty acid (Iso-C14:0) <=> AMP + fa1coa,Iso-C14:0 CoA Isotetradecanoyl-CoA + Diphosphate  (cytosol)
   Genes: g.2950.peg.86 or g.2950.peg.81 or g.2950.peg.813
   MetaNetX MNXR27601

97. fatty-acid--CoA ligase (ISO15) (FACOALI15), EC 6.2.1.3
   ATP + CoA + Fatty acid (Iso-C15:0) <=> AMP + fa3coa,Iso-C15:0 CoA Isopentadecanoyl-CoA + Diphosphate  (cytosol)
   Genes: g.2950.peg.813 or g.2950.peg.81 or g.2950.peg.86
   MetaNetX MNXR27603

98. fatty-acid--CoA ligase (ISO16) (FACOALI16), EC 6.2.1.3
   ATP + CoA + Fatty acid (iso-C16:0) <=> AMP + fa6coa,Iso-C16:0 CoA Isohexadecanoyl-CoA + Diphosphate  (cytosol)
   Genes: g.2950.peg.813 or g.2950.peg.81 or g.2950.peg.86
   MetaNetX MNXR27604

99. fatty-acid--CoA ligase (ISO17) (FACOALI17), EC 6.2.1.3
   ATP + CoA + Fatty acid (Iso-C17:0) <=> AMP + fa11coa, Iso-C17:0 CoA Isoheptadecanoyl-CoA + Diphosphate  (cytosol)
   Genes: g.2950.peg.813 or g.2950.peg.86 or g.2950.peg.81
   MetaNetX MNXR27606

100. beta-ketoacyl-ACP synthase (KAS14), EC 2.3.1.41
   Acetyl-ACP + H+ + Malonyl-[acyl-carrier protein] => acyl carrier protein + Acetoacetyl-ACP + CO2  (cytosol)
   Genes: g.2950.peg.494 and g.2950.peg.775
   MetaNetX MNXR83172

101. 3-oxoacyl-[acyl-carrier-protein] reductase (n-C4:0) (3OAR40), EC 1.1.1.100
   Acetoacetyl-ACP + H+ + NADPH <=> (3R)-3-Hydroxyacyl-[acyl-carrier protein] + NADP+  (cytosol)
   Genes: g.2950.peg.1374
   MetaNetX MNXR74285

Genes: g.2950.peg.1374, g.2950.peg.494, g.2950.peg.775, g.2950.peg.1710, g.2950.peg.813, g.2950.peg.86, g.2950.peg.81